Generated by homology with MetaCyc database (JunGeng/Microbiota-D3): 4,4'-diapolycopenedioate biosynthesis
Organism: Turicibacter sanguinis
3 reactions and 1 gene.

reaction | equation | compartment | EC | gene rule | PMID
dehydrosqualene desaturase;4,4'-diapophytoene desaturase | 15-cis-4,4'-diapophytoene + FAD + H+ → all-trans-4,4'-diapophytofluene + FADH2 | system | - | WP_055276034.1 | 11566453, 8002598
4,4'-diapophytofluene desaturase | all-trans-4,4'-diapophytofluene + FAD + H+ → all-trans-4,4'-diapo-zeta-carotene + FADH2 | system | - | WP_055276034.1 | -
4,4'-diapo-zeta-carotene desaturase | all-trans-4,4'-diapo-zeta-carotene + FAD + H+ → all-trans-4,4'-diaponeurosporene + FADH2 | system | - | WP_055276034.1 | -